De Novo Triacylglycerol Biosynthesis TG(i-20:0/12:0/14:0) (SMP0111011, PW112054)

Organism: Bos taurus
Category: Metabolic
Propagated by homology from PW040773

Summary
A triglyceride (TG, triacylglycerol, TAG, or triacylglyceride) is an ester derived from glycerol and three fatty acids. Triglycerides are the main constituents of body fat in humans and other animals, as well as vegetable fat. They are also present in the blood to enable the bidirectional transference of adipose fat and blood glucose from the liver, and are a major component of human skin oils (Wikipedia). De novo biosynthesis of triglycerides is also known as the phosphatidic acid pathway, and it is mainly associated with the liver and adipose tissue. All membrane-localized enzymes are coloured dark green in the image. First, dihydroxyacetone phosphate (or glycerone phosphate) from glycolysis is used by the cytosolic enzyme glycerol-3-phosphate dehydrogenase [NAD(+)] to synthesize sn-glycerol 3-phosphate. Second, the mitochondrial outer membrane enzyme glycerol-3-phosphate acyltransferase esterifies an acyl-group to the sn-1 position of sn-glycerol 3-phosphate to form 1-acyl-sn-glycerol 3-phosphate (lysophosphatidic acid or LPA). The next three steps are localized to the endoplasmic reticulum membrane. The enzyme 1-acyl-sn-glycerol-3-phosphate acyltransferase converts LPA into phosphatidic acid (1,2-diacyl-sn-glycerol 3-phosphate) by esterifying an acyl-group to the sn-2 position of the glycerol backbone. Next, magnesium-dependent phosphatidate phosphatase catalyzes the conversion of phosphatidic acid into diacylglycerol. Last, the enzyme diacylglycerol O-acyltransferase synthesizes triacylglycerol from diacylglycerol and a fatty acyl-CoA.

Proteins
Glycerol-3-phosphate dehydrogenase [NAD(+)], cytoplasmic (GPD1, Q5EA88); Dihydroxyacetone phosphate acyltransferase (GNPAT, A4IF87); Lipin 1 (LPIN1, E1BPE8); Diacylglycerol O-acyltransferase 1 (DGAT1, Q8MK44); 1-acyl-sn-glycerol-3-phosphate acyltransferase alpha (AGPAT1, Q95JH2)

Metabolites
Coenzyme A; DG(i-20:0/12:0/0:0); Dihydroxyacetone phosphate; Glycerol 3-phosphate; Hydrogen Ion; Isoeicosanoyl-CoA; LPA(i-20:0/0:0); Lauroyl-CoA; NAD; NADH; PA(i-20:0/12:0); Phosphate; TG(i-20:0/12:0/14:0); Tetradecanoyl-CoA; Water

Reactions and transport
1. NADH + Dihydroxyacetone phosphate + Hydrogen Ion => NAD + Glycerol 3-phosphate; enzyme: Glycerol-3-phosphate dehydrogenase [NAD(+)], cytoplasmic (GPD1)
2. Isoeicosanoyl-CoA + Glycerol 3-phosphate => Coenzyme A + LPA(i-20:0/0:0); enzyme: Dihydroxyacetone phosphate acyltransferase (GNPAT)
3. Transport: LPA(i-20:0/0:0) [Mitochondrial Outer Membrane] => LPA(i-20:0/0:0) [Endoplasmic Reticulum Membrane]
4. LPA(i-20:0/0:0) + Lauroyl-CoA => Coenzyme A + PA(i-20:0/12:0); enzyme: 1-acyl-sn-glycerol-3-phosphate acyltransferase alpha (AGPAT1)
5. Water + PA(i-20:0/12:0) => DG(i-20:0/12:0/0:0) + Phosphate; enzyme: Lipin 1 (LPIN1)
6. DG(i-20:0/12:0/0:0) + Tetradecanoyl-CoA => Coenzyme A + TG(i-20:0/12:0/14:0); enzyme: Diacylglycerol O-acyltransferase 1 (DGAT1)

Linked pathways
Glycolysis via Dihydroxyacetone phosphate

References
PMID 8944226